# Cardiolipin Biosynthesis CL(a-15:0/16:0/21:0/a-25:0) (SMP0314744)

Organism: Mus musculus
Category: Metabolite Pathway / Metabolic

## Reactions among these elements
1. Dihydroxyacetone phosphate + NADH => Glycerol 3-phosphate + NAD; enzyme: Glycerol-3-phosphate dehydrogenase [NAD(+)], cytoplasmic (Gpd1)

## Proteins
Glycerol-3-phosphate dehydrogenase [NAD(+)], cytoplasmic (Gpd1, P13707); Glycerol-3-phosphate dehydrogenase [NAD(+)], cytoplasmic (Gpd1, Q5DTS5); 1-Acyl-sn-glycerol-3-phosphate acyltransferase epsilon (Agpat5, Q9D1E8); 1-acyl-sn-glycerol-3-phosphate acyltransferase epsilon (Agpat5, Q8CGN6); Phosphatidate cytidylyltransferase 2 (Cds2, Q99L43); Phosphatidate cytidylyltransferase 2 (Cds2, Q6NSU1); CDP-diacylglycerol--glycerol-3-phosphate 3-phosphatidyltransferase, mitochondrial (Pgs1, Q8BHF7); CDP-diacylglycerol--glycerol-3-phosphate 3-phosphatidyltransferase, mitochondrial (Pgs1, Q8R4R7); Phosphatidylglycerophosphatase and protein-tyrosine phosphatase 1 (Ptpmt1, Q66GT5); Phosphatidylglycerophosphatase and protein-tyrosine phosphatase 1 (Ptpmt1, Q9D622); Glycerol-3-phosphate acyltransferase; Cardiolipin synthase

## Genes in the diagram
Gpam, Crls1

## Metabolites
Anteisopentadecanoyl-CoA; Coenzyme A; Cytidine monophosphate; Cytidine triphosphate; Dihydroxyacetone phosphate; Glycerol 3-phosphate; Hydrogen Ion; NAD; NADH; PG(16:0/16:0); Phosphate; Pyrophosphate; Water

## Description
Cardiolipin (CL) is an important component of the inner mitochondrial membrane where it constitutes about 20% of the total lipid composition. It is essential for the optimal function of numerous enzymes that are involved in mitochondrial energy metabolism (Wikipedia). Cardiolipin biosynthesis occurs mainly in the mitochondria, but there also exists an alternative synthesis route for CDP-diacylglycerol that takes place in the endoplasmic reticulum. This second route may supplement this pathway. All membrane-localized enzymes are coloured dark green in the image. First, dihydroxyacetone phosphate (or glycerone phosphate) from glycolysis is used by the cytosolic enzyme glycerol-3-phosphate dehydrogenase [NAD(+)] to synthesize sn-glycerol 3-phosphate. Second, the mitochondrial outer membrane enzyme glycerol-3-phosphate acyltransferase esterifies an acyl-group to the sn-1 position of sn-glycerol 3-phosphate to form 1-acyl-sn-glycerol 3-phosphate (lysophosphatidic acid or LPA). Third, the enzyme 1-acyl-sn-glycerol-3-phosphate acyltransferase converts LPA into phosphatidic acid (PA or 1,2-diacyl-sn-glycerol 3-phosphate) by esterifying an acyl-group to the sn-2 position of the glycerol backbone. PA is then transferred to the inner mitochondrial membrane to continue cardiolipin synthesis. Fourth, magnesium-dependent phosphatidate cytidylyltransferase catalyzes the conversion of PA into CDP-diacylglycerol. Fifth, CDP-diacylglycerol--glycerol-3-phosphate 3-phosphatidyltransferase synthesizes phosphatidylglycerophosphate (PGP). Sixth, phosphatidylglycerophosphatase and protein-tyrosine phosphatase dephosphorylates PGP to form phosphatidylglycerol (PG). Last, cardiolipin synthase catalyzes the synthesis of cardiolipin by transferring a phosphatidyl group from a second CDP-diacylglycerol to PG. It requires a divalent metal cation cofactor.

## References
PMID 3027100, PMID 3755721, PMID 3015943, PMID 1721057, PMID 16682971, PMID 16141072